EMBL GEMs Leptotrichia buccalis C 1013 b DSM 1135: Sterol Biosynthesis
Organism: Leptotrichia buccalis C 1013 b DSM 1135
6 reactions and 3 genes.
The model file names no subsystems; reactions are grouped by the subsystem or pathway that their identifiers have in BiGG, VMH, KEGG or MetaCyc, so a group may be only a fragment of its pathway.

1. Mevalonate kinase  atp (MEVK1), EC 2.7.1.36
   ATP + R Mevalonate → ADP + H+ + R 5 Phosphomevalonate  (cytosol)
   Genes: WP_012806266.1

2. Phosphomevalonate kinase (PMEVK), EC 2.7.4.2
   ATP + R 5 Phosphomevalonate → ADP + R 5 Diphosphomevalonate  (cytosol)
   Genes: WP_015769885.1

3. Diphosphomevalonate decarboxylase (DPMVD), EC 4.1.1.33
   ATP + R 5 Diphosphomevalonate → ADP + CO2 + Isopentenyl diphosphate + Phosphate  (cytosol)
   Genes: WP_012806265.1

4. Mevalonate kinase  ctp (MEVK2), EC 2.7.1.36
   CTP + R Mevalonate → CDP + H+ + R 5 Phosphomevalonate  (cytosol)
   Genes: WP_012806266.1

5. Mevalonate kinase  gtp (MEVK3), EC 2.7.1.36
   GTP + R Mevalonate → GDP + H+ + R 5 Phosphomevalonate  (cytosol)
   Genes: WP_012806266.1

6. Mevalonate kinase  utp (MEVK4), EC 2.7.1.36
   UTP + R Mevalonate → H+ + UDP + R 5 Phosphomevalonate  (cytosol)
   Genes: WP_012806266.1